# Nitrogen metabolism - Bacillus subtilis QB928
KEGG pathway bsq00910
Organism: Bacillus subtilis QB928 (Prokaryotes > Bacteria > Bacilli > Bacillus)
Projected from a reference pathway through KEGG orthologs, so not all of it need apply to this organism.
Class: Metabolism > Energy metabolism

Assimilatory nitrate reduction, nitrate => ammonia (module M00531, complete in this genome):
Step 1: Nitrate <=> Nitrite. Nitrite + Acceptor + H2O <=> Nitrate + Reduced acceptor (R00798, EC 1.7.99.-). Catalysed by nitrate reductase / nitrite oxidoreductase, alpha subunit: narG (B657_37280); nitrate reductase / nitrite oxidoreductase, beta subunit: narH (B657_37270); assimilatory nitrate reductase catalytic subunit: nasC (B657_03310); nitrate reductase gamma subunit: narI (B657_37250).
Step 2: Nitrite => Ammonia. Ammonia + 3 NAD+ + 2 H2O <=> Nitrite + 3 NADH + 3 H+ (R00787, EC 1.7.1.4). Catalysed by nitrite reductase [NAD(P)H] small subunit: nasE (B657_03290); nitrite reductase [NAD(P)H] large subunit: nasD (B657_03300), nasB (B657_03320). Alternatively: Ammonia + 3 NADP+ + 2 H2O <=> Nitrite + 3 NADPH + 3 H+ (R00789, EC 1.7.1.4). Catalysed by nitrite reductase [NAD(P)H] small subunit: nasE; nitrite reductase [NAD(P)H] large subunit: nasD, nasB.

Further reactions:
  Nitrate => Nitrite. Nitrate + Hydroquinone <=> Nitrite + Quinone + H2O (R09497, EC 1.7.5.1). Catalysed by nitrate reductase / nitrite oxidoreductase, alpha subunit: narG; nitrate reductase / nitrite oxidoreductase, beta subunit: narH; nitrate reductase gamma subunit: narI.
  Ammonia => L-Glutamine. ATP + L-Glutamate + Ammonia <=> ADP + Orthophosphate + L-Glutamine (R00253, EC 6.3.1.2). Catalysed by glutamine synthetase: glnA (B657_17460).
  L-Glutamate <=> Ammonia. L-Glutamate + NAD+ + H2O <=> 2-Oxoglutarate + Ammonia + NADH + H+ (R00243, EC 1.4.1.2). Catalysed by glutamate dehydrogenase: gudB (B657_22960), rocG (B657_37790).
  L-Glutamate <=> Ammonia. L-Glutamate + NADP+ + H2O <=> 2-Oxoglutarate + Ammonia + NADPH + H+ (R00248, EC 1.4.1.13). Catalysed by glutamate synthase (NADPH) large chain: gltA (B657_18450).
  L-Glutamine => L-Glutamate. 2 L-Glutamate + NADP+ <=> L-Glutamine + 2-Oxoglutarate + NADPH + H+ (R00114, EC 1.4.1.13). Catalysed by glutamate synthase (NADPH) large chain: gltA.
  CO2 => HCO3-. HCO3- + H+ <=> CO2 + H2O (R10092, EC 4.2.1.1). Catalysed by carbonic anhydrase: ytiB (B657_30690), yvdA (B657_34670); carbonic anhydrase: B657_30520.
  2-Nitropropane => Nitrite. Ethylnitronate + Oxygen + Reduced FMN <=> Acetaldehyde + Nitrite + FMN + H2O (R00025, EC 1.13.12.16). Catalysed by nitronate monooxygenase: yrpB (B657_26800).

Other genes on the map:
  nasA (B657_03330): Putative nitrate transporter [K02575]
  narK (B657_37320): Nitrite extrusion permease [K02575]

Modules complete in this genome:
  Assimilatory nitrate reduction, nitrate => ammonia (M00531)
